A KEGG organism pathway
Organism: Sphingorhabdus sp. SMR4y (Prokaryotes > Bacteria > Alphaproteobacteria > Sphingorhabdus)
Derived from the reference map by orthology, which does not show that the pathway is active here.

Genes
  recJ (SPHFLASMR4Y_02881): single-stranded-DNA-specific exonuclease RecJ [K07462; EC 3.1.-.-]
  ssb (SPHFLASMR4Y_00366): single-stranded DNA-binding protein [K03111]
  ssb (SPHFLASMR4Y_03338): single-stranded DNA-binding protein [K03111]
  recF (SPHFLASMR4Y_01461): DNA replication and repair protein RecF [K03629]
  SPHFLASMR4Y_01181: DNA repair protein RecO [K03584]
  recR (SPHFLASMR4Y_00976): recombination protein RecR [K06187]
  SPHFLASMR4Y_01310: recombinase A [K03553]
  polA (SPHFLASMR4Y_02166): DNA polymerase I [K02335; EC 2.7.7.7]
  ruvA (SPHFLASMR4Y_02211): Holliday junction ATP-dependent DNA helicase RuvA [K03550]
  ruvB (SPHFLASMR4Y_02210): Holliday junction ATP-dependent DNA helicase RuvB [K03551; EC 5.6.2.4]
  ruvC (SPHFLASMR4Y_02212): crossover junction endodeoxyribonuclease RuvC [K01159; EC 3.1.21.10]
  recG (SPHFLASMR4Y_01048): ATP-dependent DNA helicase RecG [K03655; EC 5.6.2.4]
  dnaE2 (SPHFLASMR4Y_01071): DNA polymerase [K02337; EC 2.7.7.7]
  dnaN (SPHFLASMR4Y_00573): DNA polymerase III subunit beta [K02338; EC 2.7.7.7]
  dnaX (SPHFLASMR4Y_00956): DNA polymerase III subunit tau [K02343; EC 2.7.7.7]
  SPHFLASMR4Y_02278: DNA polymerase III subunit delta [K02340; EC 2.7.7.7]
  dnaX (SPHFLASMR4Y_00779): DNA polymerase III subunit tau [K02341; EC 2.7.7.7]
  dnaQ (SPHFLASMR4Y_02292): DNA polymerase III subunit epsilon [K02342; EC 2.7.7.7]
  SPHFLASMR4Y_01338: DNA polymerase III subunit chi [K02339; EC 2.7.7.7]
  priA (SPHFLASMR4Y_00141): primosomal protein N' [K04066; EC 5.6.2.4]

This pathway is Homologous recombination - Sphingorhabdus sp. SMR4y.
KEGG pathway sfla03440
Class: Genetic Information Processing > Replication and repair
